One subsystem of BC04_20 (blhansen/GEM_method_review), a genome-scale metabolic model of an organism or community that the file does not name: 5 reactions and 6 genes.
The model file names no subsystems; reactions are grouped by the subsystem or pathway that their identifiers have in BiGG, VMH, KEGG or MetaCyc, so a group may be only a fragment of its pathway.

1. 2-Oxoadipate:lipoamde 2-oxidoreductase(decarboxylating and acceptor-succinylating) (mitochondria), EC 1.2.1.52, 1.2.4.2, 1.8.1.4
   2-oxoadipate(2-) + coenzyme A(4-) + NAD(1-) -> CO2 + glutaryl-CoA(5-) + NADH(2-)  (mitochondrion)
   Genes: HGNC:21350 and HGNC:2898 and HGNC:2911 and HGNC:8124

2. L-aminoadipate-semialdehyde dehydrogenase (NADH), mitochondrial, EC 1.2.1.31
   L-allysine + H2O + NAD(1-) -> L-2-aminoadipate(1-) + 2 H+ + NADH(2-)  (mitochondrion)

3. L-2-Aminoadipate:2-oxoglutarate aminotransferase Lysine biosynthesis / Lysine degradation EC:2.6.1.39
   L-2-aminoadipate(1-) + 2-oxoglutarate(2-) <-> 2-oxoadipate(2-) + L-glutamate(1-)  (mitochondrion)
   Genes: HGNC:17929

4. saccharopine dehydrogenase (NADP, L-lysine forming), mitochondrial, EC 1.5.1.8
   2-oxoglutarate(2-) + H+ + L-lysinium(1+) + NADPH(4-) -> H2O + NADP(3-) + L-saccharopinate(1-)  (mitochondrion)
   Genes: HGNC:17366

5. saccharopine dehydrogenase (NAD, L-glutamate forming), mitochondrial, EC 1.5.1.10, 1.5.1.9
   H2O + NADP(3-) + L-saccharopinate(1-) -> L-allysine + L-glutamate(1-) + H+ + NADPH(4-)  (mitochondrion)
   Genes: HGNC:17366

Genes: HGNC:21350, HGNC:2898, HGNC:2911, HGNC:8124, HGNC:17366, HGNC:17929

Subsystem: Lysine metabolism